Oxidative Phosphorylation in Pseudomonas putida KT2440
Subsystem of CA2 (SystemsBioinformatics/pub-data), a genome-scale metabolic model of Pseudomonas putida KT2440. It holds 36 reactions and 73 genes.
The model file names no subsystems; reactions are grouped by the subsystem or pathway that their identifiers have in BiGG, VMH, KEGG or MetaCyc, so a group may be only a fragment of its pathway.

1. ATP synthase (four protons for one ATP) (periplasm) (R_ATPS4rpp), EC 3.6.3.14
   ADP [cytosol] + Phosphate [cytosol] + 4 H+ [periplasm] => ATP [cytosol] + H2O [cytosol] + 3 H+ [cytosol]
   Genes: PP_5420 or (PP_5412 and PP_5413 and PP_5414 and PP_5415 and PP_5416 and PP_5417 and PP_5418 and PP_5419)
   Note: MetaNetX (MNX) Equation: MNXR81785
BioCyc: META:ATPSYN-RXN

2. Cytochrome oxidase bd (ubiquinol-8: 2 protons) (periplasm) (R_CYTBDpp)
   0.5 O2 [cytosol] + 2 H+ [cytosol] + Ubiquinol-8 [cytosol] => H2O [cytosol] + 2 H+ [periplasm] + Ubiquinone-8 [cytosol]
   Genes: PP_4650 and PP_4651
   Note: MetaNetX (MNX) Equation: MNXR55177

3. Cytochrome oxidase bd (plastocianine-8  2 protons) (periplasm) (R_CYTBDpp_1)
   0.5 O2 + Plastoquinol => H2O + Plastoquinone  (periplasm)
   Note: MetaNetX (MNX) Equation: MNXR82094

4. Cytochrome oxidase bo3 (ubiquinol-8: 4 protons) (periplasm) (R_CYTBO3_4pp)
   0.5 O2 [cytosol] + 4 H+ [cytosol] + Ubiquinol-8 [cytosol] => H2O [cytosol] + 4 H+ [periplasm] + Ubiquinone-8 [cytosol]
   Genes: PP_0812 and PP_0813 and PP_0814 and PP_0815
   Note: MetaNetX (MNX) Equation: MNXR55179

5. Formate dehydrogenase (quinone-8: 2 protons) (R_FDH2), EC 1.2.2.1
   3 H+ [cytosol] + Formate [cytosol] + Ubiquinone-8 [cytosol] => 2 H+ [extracellular space] + CO2 [cytosol] + Ubiquinol-8 [cytosol]
   Genes: PP_0489
   Note: MetaNetX (MNX) Equation: MNXR68954

6. Formate dehydrogenase (quinone-8) (periplasm) (R_FDH4pp)
   2 H+ [cytosol] + Ubiquinone-8 [cytosol] + Formate [periplasm] => H+ [periplasm] + CO2 [periplasm] + Ubiquinol-8 [cytosol]
   Genes: PP_0489
   Note: RHEA: 29075;29076;29077;29078
MetaNetX (MNX) Equation: MNXR79328

7. Formate dehydrogenase (quinone-8) (periplasm) (R_FDH4pp_1), EC 1.2.2.1
   2 H+ [cytosol] + Ubiquinone-8 [cytosol] + Formate [periplasm] => H+ [periplasm] + CO2 [cytosol] + Ubiquinol-8 [cytosol]
   Genes: PP_0489
   Note: RHEA: 29075;29076;29077;29078
MetaNetX (MNX) Equation: MNXR79328

8. Glycerol-3-phosphate dehydrogenase (ubiquinone-8) (R_G3PD5)
   Glycerol 3-phosphate + Ubiquinone-8 => Dihydroxyacetone phosphate + Ubiquinol-8  (cytosol)
   Genes: PP_2246
   Note: RHEA: 28751;28752;28753;28754
MetaNetX (MNX) Equation: MNXR69074

9. Glucose dehydrogenase (ubiquinone-8 as acceptor) (periplasm) (R_GLCDpp)
   H2O [periplasm] + Ubiquinone-8 [cytosol] + D-Glucose [periplasm] => H+ [periplasm] + Ubiquinol-8 [cytosol] + D-Gluconate [periplasm]
   Genes: PP_1444 or PP_2198
   Note: MetaNetX (MNX) Equation: MNXR55580

10. L-Lactate dehydrogenase (ubiquinone) (R_L_LACD2), EC 1.1.2.3
   L-Lactate + Ubiquinone-8 => Pyruvate + Ubiquinol-8  (cytosol)
   Genes: PP_4736
   Note: MetaNetX (MNX) Equation: MNXR55668

11. NADH dehydrogenase (ubiquinone-8 & 3 protons) (periplasm) (R_NADH16pp), EC 1.6.5.3
   4 H+ [cytosol] + Nicotinamide adenine dinucleotide - reduced [cytosol] + Ubiquinone-8 [cytosol] => Nicotinamide adenine dinucleotide [cytosol] + 3 H+ [periplasm] + Ubiquinol-8 [cytosol]
   Genes: PP_4119 and PP_4120 and PP_4121 and PP_4122 and PP_4123 and PP_4124 and PP_4125 and PP_4126 and PP_4127 and PP_4128 and PP_4129 and PP_4130 and PP_4131
   Note: MetaNetX (MNX) Equation: MNXR83429

12. NADH dehydrogenase (ubiquinone-8 ) (R_NADH5)
   H+ + Nicotinamide adenine dinucleotide - reduced + Ubiquinone-8 => Nicotinamide adenine dinucleotide + Ubiquinol-8  (cytosol)
   Genes: PP_0626 or PP_2230
   Note: RHEA: 29107;29108;29109;29110
MetaNetX (MNX) Equation: MNXR83430

13. NADPH Quinone Reductase (Ubiquinone-8) (R_NADPHQR2)
   H+ + Nicotinamide adenine dinucleotide phosphate - reduced + Ubiquinone-8 => Nicotinamide adenine dinucleotide phosphate + Ubiquinol-8  (cytosol)
   Genes: PP_0072 or PP_3606 or PP_4661
   Note: RHEA: 29111;29112;29113;29114
MetaNetX (MNX) Equation: MNXR55744

14. NAD transhydrogenase (R_NADTRHD), EC 1.6.1.3
   Nicotinamide adenine dinucleotide + Nicotinamide adenine dinucleotide phosphate - reduced => Nicotinamide adenine dinucleotide - reduced + Nicotinamide adenine dinucleotide phosphate  (cytosol)
   Genes: PP_0156 or PP_2151 or (PP_0155 and PP_0156) or (PP_0155 and PP_5747)
   Note: BioCyc: META:PYRNUTRANSHYDROGEN-RXN
BioPath Reaction: RXN00527
MetaNetX (MNX) Equation: MNXR3771
RHEA: 11692;11693;11694;11695
KEGG Reaction: R00112

15. QRr (R_QRr)
   H+ + Nicotinamide adenine dinucleotide phosphate - reduced + Ubiquinone => Nicotinamide adenine dinucleotide phosphate + Ubiquinol  (cytosol)
   Genes: PP_1720
   Note: MetaNetX (MNX) Equation: MNXR4556

16. Succinate dehydrogenase (irreversible) (R_SUCDi)
   Succinate + Ubiquinone-8 => Fumarate + Ubiquinol-8  (cytosol)
   Genes: PP_0205 or (PP_4190 and PP_4191 and PP_4192 and PP_4193)
   Note: RHEA: 29187;29188;29189;29190
MetaNetX (MNX) Equation: MNXR69008

17. NAD(P) transhydrogenase (R_THD2), EC 1.6.1.1
   Nicotinamide adenine dinucleotide - reduced [cytosol] + Nicotinamide adenine dinucleotide phosphate [cytosol] + 2 H+ [extracellular space] => 2 H+ [cytosol] + Nicotinamide adenine dinucleotide [cytosol] + Nicotinamide adenine dinucleotide phosphate - reduced [cytosol]
   Genes: PP_0155 and PP_0156
   Note: MetaNetX (MNX) Equation: MNXR5035

18. NAD(P) transhydrogenase (periplasm) (R_THD2pp), EC 1.6.1.1
   Nicotinamide adenine dinucleotide - reduced [cytosol] + Nicotinamide adenine dinucleotide phosphate [cytosol] + 2 H+ [periplasm] => 2 H+ [cytosol] + Nicotinamide adenine dinucleotide [cytosol] + Nicotinamide adenine dinucleotide phosphate - reduced [cytosol]
   Genes: PP_0155 and PP_0156
   Note: MetaNetX (MNX) Equation: MNXR5035

19. Thioredoxin reductase (NADPH) (R_TRDR), EC 1.8.1.9
   H+ + Nicotinamide adenine dinucleotide phosphate - reduced + Oxidized thioredoxin => Nicotinamide adenine dinucleotide phosphate + Reduced thioredoxin  (cytosol)
   Genes: PP_0510 or PP_0786 or PP_2440 or PP_5069 or PP_5215
   Note: BioCyc: META:THIOREDOXIN-REDUCT-NADPH-RXN
MetaNetX (MNX) Equation: MNXR84310
KEGG Reaction: R02016

20. CYO1b (R_CYO1b)
   0.5 O2 + 2 Ferrocytochrome c C42H53FeN8O6S2 => H2O + 2 Ferricytochrome c  (cytosol)
   Genes: (PP_0103 and PP_0104 and PP_0105 and PP_0106) or (PP_4250 and PP_4251 and PP_4252 and PP_4253) or (PP_4255 and PP_4256 and PP_4257 and PP_4258)
   Note: MetaNetX (MNX) Equation: MNXR82072

21. CYO1 KT (R_CYO1_KT)
   2 H+ [cytosol] + Ubiquinol-8 [cytosol] + 2 Ferricytochrome c [cytosol] => 2 H+ [periplasm] + Ubiquinone-8 [cytosol] + 2 Ferrocytochrome c C42H53FeN8O6S2 [cytosol]
   Genes: PP_1317 and PP_1318 and PP_1319
   Note: MetaNetX (MNX) Equation: MNXR82070

22. Cytochrome oxidase bd (menaquinol-8: 2 protons) (periplasm) (R_CYTBD2pp)
   0.5 O2 [cytosol] + 2 H+ [cytosol] + Menaquinol 8 [cytosol] => H2O [cytosol] + 2 H+ [periplasm] + Menaquinone 8 [cytosol]
   Genes: PP_0804
   Note: MetaNetX (MNX) Equation: MNXR68616

23. Formate Dehydrogenase (menaquinone-8: 2 protons) (R_FDH3), EC 1.2.2.1
   3 H+ [cytosol] + Formate [cytosol] + Menaquinone 8 [cytosol] => 2 H+ [extracellular space] + CO2 [cytosol] + Menaquinol 8 [cytosol]
   Genes: PP_0489
   Note: MetaNetX (MNX) Equation: MNXR68955

24. Nitrate reductase (Menaquinol-8) (periplasm) (R_NO3R2pp)
   2 H+ [cytosol] + Menaquinol 8 [cytosol] + Nitrate [cytosol] => H2O [cytosol] + 2 H+ [periplasm] + Menaquinone 8 [cytosol] + Nitrite [cytosol]
   Genes: PP_3183
   Note: RHEA: 29139;29140;29141;29142
MetaNetX (MNX) Equation: MNXR69545

25. Formate Dehydrogenase (menaquinone-8) (periplasm) (R_FDH5pp)
   2 H+ [cytosol] + Menaquinone 8 [cytosol] + Formate [periplasm] => H+ [periplasm] + Menaquinol 8 [cytosol] + CO2 [periplasm]
   Genes: PP_0489
   Note: RHEA: 29067;29068;29069;29070
MetaNetX (MNX) Equation: MNXR26685

26. Formate Dehydrogenase (menaquinone-8) (periplasm) (R_FDH5pp_1), EC 1.2.2.1
   2 H+ [cytosol] + Menaquinone 8 [cytosol] + Formate [periplasm] => H+ [periplasm] + CO2 [cytosol] + Menaquinol 8 [cytosol]
   Genes: PP_0489
   Note: RHEA: 29067;29068;29069;29070
MetaNetX (MNX) Equation: MNXR26685

27. Glycerol-3-phosphate dehydrogenase (menaquinone-8) (R_G3PD6)
   Menaquinone 8 + Glycerol 3-phosphate => Dihydroxyacetone phosphate + Menaquinol 8  (cytosol)
   Genes: PP_2246
   Note: RHEA: 29223;29224;29225;29226
MetaNetX (MNX) Equation: MNXR26706

28. NADH dehydrogenase (menaquinone-8 & 0 protons) (R_NADH10)
   H+ + Nicotinamide adenine dinucleotide - reduced + Menaquinone 8 => Nicotinamide adenine dinucleotide + Menaquinol 8  (cytosol)
   Genes: PP_1644 or PP_2230
   Note: RHEA: 29243;29244;29245;29246
MetaNetX (MNX) Equation: MNXR83428

29. NADH dehydrogenase (menaquinone-8 & 2 protons) (R_NADH7), EC 1.6.5.3
   3 H+ [cytosol] + Nicotinamide adenine dinucleotide - reduced [cytosol] + Menaquinone 8 [cytosol] => Nicotinamide adenine dinucleotide [cytosol] + 2 H+ [extracellular space] + Menaquinol 8 [cytosol]
   Genes: PP_2230
   Note: MetaNetX (MNX) Equation: MNXR69516

30. NADPH Quinone Reductase (Menaquinone-8) (R_NADPHQR3)
   H+ + Nicotinamide adenine dinucleotide phosphate - reduced + Menaquinone 8 => Nicotinamide adenine dinucleotide phosphate + Menaquinol 8  (cytosol)
   Genes: PP_1644 or PP_4661
   Note: RHEA: 29115;29116;29117;29118
MetaNetX (MNX) Equation: MNXR26691

31. Nitrite Reductase (NADH) (R_NTRIR2x), EC 1.7.1.4
   5 H+ + 3 Nicotinamide adenine dinucleotide - reduced + Nitrite => 2 H2O + Ammonium + 3 Nicotinamide adenine dinucleotide  (cytosol)
   Genes: PP_1705 and PP_1706
   Note: MetaNetX (MNX) Equation: MNXR83471

32. Glycerol-3-phosphate dehydrogenase (demethylmenaquinone-8) (R_G3PD7), EC 1.1.99.5
   2-Demethylmenaquinone 8 + Glycerol 3-phosphate => Dihydroxyacetone phosphate + 2-Demethylmenaquinol 8  (cytosol)
   Genes: PP_2246
   Note: MetaNetX (MNX) Equation: MNXR69075

33. Trimethylamine N-oxide reductase (demethylmenaquinol 8) (R_TMAOR2e)
   H+ [extracellular space] + 2-Demethylmenaquinol 8 [cytosol] + Trimethylamine N-oxide [extracellular space] => H2O [extracellular space] + 2-Demethylmenaquinone 8 [cytosol] + Trimethylamine [extracellular space]
   Note: RHEA: 30583;30584;30585;30586
MetaNetX (MNX) Equation: MNXR26771

34. NADH dehydrogenase (demethylmenaquinone-8 & 2.8 protons) (R_NADH8), EC 1.6.5.3
   3.8 H+ [cytosol] + Nicotinamide adenine dinucleotide - reduced [cytosol] + 2-Demethylmenaquinone 8 [cytosol] => Nicotinamide adenine dinucleotide [cytosol] + 2.8 H+ [extracellular space] + 2-Demethylmenaquinol 8 [cytosol]
   Genes: PP_2230
   Note: MetaNetX (MNX) Equation: MNXR69517

35. NADH dehydrogenase (demethylmenaquinone-8 & 0 protons) (R_NADH9)
   H+ + Nicotinamide adenine dinucleotide - reduced + 2-Demethylmenaquinone 8 => Nicotinamide adenine dinucleotide + 2-Demethylmenaquinol 8  (cytosol)
   Genes: PP_2230
   Note: RHEA: 30507;30508;30509;30510
MetaNetX (MNX) Equation: MNXR26765

36. NADPH Quinone Reductase (2-Demethylmenaquinone-8) (R_NADPHQR4)
   H+ + Nicotinamide adenine dinucleotide phosphate - reduced + 2-Demethylmenaquinone 8 => Nicotinamide adenine dinucleotide phosphate + 2-Demethylmenaquinol 8  (cytosol)
   Genes: PP_4661
   Note: RHEA: 30511;30512;30513;30514
MetaNetX (MNX) Equation: MNXR26766